Pathway: alpha-Linolenic acid metabolism - Acinetobacter baumannii TYTH-1
KEGG pathway abh00592
Organism: Acinetobacter baumannii TYTH-1 (Prokaryotes > Bacteria > other Gammaproteobacteria > Acinetobacter)
Derived from the reference map by orthology, which does not show that the pathway is active here.
Class: Metabolism > Lipid metabolism

Reactions
- 3-Oxo-OPC8-CoA => OPC6-CoA. OPC6-CoA + Acetyl-CoA <=> CoA + 3-Oxo-OPC8-CoA (R07891, EC 2.3.1.16). Catalysed by acetyl-CoA acyltransferase: M3Q_565.
- 3-Oxo-OPC6-CoA => OPC4-CoA. OPC4-CoA + Acetyl-CoA <=> CoA + 3-Oxo-OPC6-CoA (R07895, EC 2.3.1.16). Catalysed by acetyl-CoA acyltransferase: M3Q_565.
- 3-Oxo-OPC4-CoA => (+)-7-Isojasmonic acid CoA. (+)-7-Isojasmonic acid CoA + Acetyl-CoA <=> CoA + 3-Oxo-OPC4-CoA (R07899, EC 2.3.1.16). Catalysed by acetyl-CoA acyltransferase: M3Q_565.
- Phosphatidylcholine => (9Z,12Z,15Z)-Octadecatrienoic acid. Phosphatidylcholine + H2O <=> 1-Acyl-sn-glycero-3-phosphocholine + (9Z,12Z,15Z)-Octadecatrienoic acid (R07859, EC 3.1.1.4). Catalysed by phospholipase A1/A2: M3Q_2377.
- Phosphatidylcholine => (9Z,12Z,15Z)-Octadecatrienoic acid. Phosphatidylcholine + H2O <=> 2-Acyl-sn-glycero-3-phosphocholine + (9Z,12Z,15Z)-Octadecatrienoic acid (R07860, EC 3.1.1.32). Catalysed by phospholipase A1/A2: M3Q_2377.
